filtered-Reactions.tbl (DriesClose/Validation-PaRMMoSaHN): methylglyoxal degradation III
Organism: an organism or community that the file does not name
26 reactions and 5 genes.

1. Glycerol:NAD+ oxidoreductase (rxn00763_c0), EC 1.1.1.1
   NAD + Glycerol ⇌ H+ + NADH + D-Glyceraldehyde  (cytosol)
   Genes: BPNJPA_00280 or BPNJPA_00800 or BPNJPA_09320 or BPNJPA_12300

2. Glycerol:NADP+ oxidoreductase (rxn00765_c0), EC 1.1.1.2
   NADP + Glycerol ⇌ H+ + NADPH + D-Glyceraldehyde  (cytosol)
   Genes: BPNJPA_00280 or BPNJPA_09320 or BPNJPA_10250 or BPNJPA_12300

3. Xylitol:NADP+ oxidoreductase (rxn01043_c0), EC 1.1.1.21, 1.1.1.139
   NADP + Xylitol ⇌ H+ + NADPH + Xylose  (cytosol)
   Genes: BPNJPA_00280 or BPNJPA_09320 or BPNJPA_12300

4. L-Arabitol:NAD+ 1-oxidoreductase (rxn01290_c0), EC 1.1.1.21, 1.1.1.139
   NAD + L-Lyxitol ⇌ H+ + NADH + L-Arabinose  (cytosol)
   Genes: BPNJPA_00280 or BPNJPA_09320 or BPNJPA_12300

5. L-Arabitol:NADP+ 1-oxidoreductase (rxn01291_c0), EC 1.1.1.21, 1.1.1.139
   NADP + L-Lyxitol ⇌ H+ + NADPH + L-Arabinose  (cytosol)
   Genes: BPNJPA_00280 or BPNJPA_09320 or BPNJPA_12300

6. D-Glucitol:NADP+ 1-oxidoreductase (rxn01310_c0), EC 1.1.1.21, 1.1.1.139
   NADP + Sorbitol ⇌ H+ + D-Glucose + NADPH  (cytosol)
   Genes: BPNJPA_00280 or BPNJPA_09320 or BPNJPA_12300

7. Propane-1,2-diol:NAD+ 1-oxidoreductase (rxn01879_c0), EC 1.1.1.21, 1.1.1.139
   NADP + 1,2-Propanediol ⇌ H+ + NADPH + Lactaldehyde  (cytosol)
   Genes: BPNJPA_00280 or BPNJPA_09320 or BPNJPA_12300

8. Lactaldehyde:NAD+ 1-oxidoreductase (rxn01835_c0), EC 1.1.1.21, 1.1.1.139
   NAD + Lactaldehyde ⇌ H+ + NADH + 2-Oxopropanal  (cytosol)
   Genes: BPNJPA_00280 or BPNJPA_09320 or BPNJPA_12300

9. (R)-Lactaldehyde:NAD+ oxidoreductase (rxn01831_c0), EC 1.1.1.78
   NAD + D-Lactaldehyde ⇌ H+ + NADH + 2-Oxopropanal  (cytosol)
   Genes: BPNJPA_00280 or BPNJPA_09320 or BPNJPA_12300

10. Lactaldehyde:NAD+ 1-oxidoreductase (rxn15341_c0), EC 1.1.1.21, 1.1.1.139
   NAD + L-Lactaldehyde ⇌ H+ + NADH + 2-Oxopropanal  (cytosol)
   Genes: BPNJPA_00280 or BPNJPA_09320 or BPNJPA_12300

11. Alditol:NAD+ 1-oxidoreductase (rxn06252_c0), EC 1.1.1.21, 1.1.1.139
   NAD + Alditol ⇌ H+ + NADH + Aldose  (cytosol)
   Genes: BPNJPA_00280 or BPNJPA_09320 or BPNJPA_12300

12. Alditol:NADP+ 1-oxidoreductase (rxn06253_c0), EC 1.1.1.21, 1.1.1.139
   NADP + Alditol ⇌ H+ + NADPH + Aldose  (cytosol)
   Genes: BPNJPA_00280 or BPNJPA_09320 or BPNJPA_12300

13. galactitol:NAD+ 1-oxidoreductase (rxn11551_c0), EC 1.1.1.21, 1.1.1.139
   H+ + NADH + Galactose ⇌ NAD + Dulcose  (cytosol)
   Genes: BPNJPA_00280 or BPNJPA_09320 or BPNJPA_12300

14. galactitol:NADP+ 1-oxidoreductase (rxn11552_c0), EC 1.1.1.21, 1.1.1.139
   H+ + NADPH + Galactose ⇌ NADP + Dulcose  (cytosol)
   Genes: BPNJPA_00280 or BPNJPA_09320 or BPNJPA_12300

15. galactitol:NAD+ 1-oxidoreductase (rxn15122_c0), EC 1.1.1.21, 1.1.1.139
   H+ + NADH + beta D-Galactose ⇌ NAD + Dulcose  (cytosol)
   Genes: BPNJPA_00280 or BPNJPA_09320 or BPNJPA_12300

16. galactitol:NAD+ 1-oxidoreductase (rxn15123_c0), EC 1.1.1.21, 1.1.1.139
   H+ + NADH + alpha-D-Galactose ⇌ NAD + Dulcose  (cytosol)
   Genes: BPNJPA_00280 or BPNJPA_09320 or BPNJPA_12300

17. galactitol:NADP+ 1-oxidoreductase (rxn15126_c0), EC 1.1.1.21, 1.1.1.139
   H+ + NADPH + beta D-Galactose ⇌ NADP + Dulcose  (cytosol)
   Genes: BPNJPA_00280 or BPNJPA_09320 or BPNJPA_12300

18. galactitol:NADP+ 1-oxidoreductase (rxn15127_c0), EC 1.1.1.21, 1.1.1.139
   H+ + NADPH + alpha-D-Galactose ⇌ NADP + Dulcose  (cytosol)
   Genes: BPNJPA_00280 or BPNJPA_09320 or BPNJPA_12300

19. xylitol:NADP+ oxidoreductase (rxn15189_c0), EC 1.1.1.21, 1.1.1.139
   NADP + Xylitol ⇌ H+ + NADPH + alpha-D-Xylose  (cytosol)
   Genes: BPNJPA_00280 or BPNJPA_09320 or BPNJPA_12300

20. xylitol:NADP+ oxidoreductase (rxn15190_c0), EC 1.1.1.21, 1.1.1.139
   NADP + Xylitol ⇌ H+ + NADPH + beta-D-Xylose  (cytosol)
   Genes: BPNJPA_00280 or BPNJPA_09320 or BPNJPA_12300

21. L-Arabitol:NAD+ 1-oxidoreductase (rxn15238_c0), EC 1.1.1.21, 1.1.1.139
   NAD + L-Lyxitol ⇌ H+ + NADH + beta-L-Arabinose  (cytosol)
   Genes: BPNJPA_00280 or BPNJPA_09320 or BPNJPA_12300

22. L-Arabitol:NADP+ 1-oxidoreductase (rxn15240_c0), EC 1.1.1.21, 1.1.1.139
   NADP + L-Lyxitol ⇌ H+ + NADPH + beta-L-Arabinose  (cytosol)
   Genes: BPNJPA_00280 or BPNJPA_09320 or BPNJPA_12300

23. L-Arabitol:NAD+ 1-oxidoreductase (rxn15239_c0), EC 1.1.1.21, 1.1.1.139
   NAD + L-Lyxitol ⇌ H+ + NADH + alpha-L-Arabinose  (cytosol)
   Genes: BPNJPA_00280 or BPNJPA_09320 or BPNJPA_12300

24. L-Arabitol:NADP+ 1-oxidoreductase (rxn15241_c0), EC 1.1.1.21, 1.1.1.139
   NADP + L-Lyxitol ⇌ H+ + NADPH + alpha-L-Arabinose  (cytosol)
   Genes: BPNJPA_00280 or BPNJPA_09320 or BPNJPA_12300

25. Propane-1,2-diol:NAD+ 1-oxidoreductase (rxn15345_c0), EC 1.1.1.21, 1.1.1.139
   NADP + (2S)-propane-1,2-diol ⇌ H+ + NADPH + L-Lactaldehyde  (cytosol)
   Genes: BPNJPA_00280 or BPNJPA_09320 or BPNJPA_12300

26. Propane-1,2-diol:NAD+ 1-oxidoreductase (rxn15346_c0), EC 1.1.1.21, 1.1.1.139
   NADP + (R)-1,2-Propanediol ⇌ H+ + NADPH + D-Lactaldehyde  (cytosol)
   Genes: BPNJPA_00280 or BPNJPA_09320 or BPNJPA_12300

Genes: BPNJPA_00280, BPNJPA_00800, BPNJPA_09320, BPNJPA_12300, BPNJPA_10250